One subsystem of 76123.5 (emmamglass/PATHGENN), a genome-scale metabolic model of Hoylesella enoeca: 15 reactions and 9 genes.
The model file names no subsystems; reactions are grouped by the subsystem or pathway that their identifiers have in BiGG, VMH, KEGG or MetaCyc, so a group may be only a fragment of its pathway.
The model names genes by KEGG entries, such as peo:AS203_05750. These are probably homologs, not this organism's own genes.

1. 5-Formyltetrahydrofolate Cyclo-Ligase, EC 6.3.3.2
   5-Formyltetrahydrofolate + ATP => 5-10-Methenyltetrahydrofolate + ADP + Phosphate  (cytosol)
   Genes: peo:AS203_05750

2. 5-Formiminotetrahydrofolate ammonia-lyase (cyclizing), EC 4.3.1.4
   5-Formiminotetrahydrofolate + 2 H+ <=> NH3 + 5-10-Methenyltetrahydrofolate  (cytosol)
   Genes: peo:AS203_00570

3. N2-Formyl-N1-(5-phospho-D-ribosyl)glycinamide formyltransferase, EC 2.1.2.2
   N-Formyl-GAR + 2 H+ + Tetrahydrofolate <=> H2O + 5-10-Methenyltetrahydrofolate + GAR  (cytosol)
   Genes: peo:AS203_03225

4. Methenyltetrahydrofolate Cyclohydrolase, EC 3.5.4.9
   H+ + 10-Formyltetrahydrofolate <=> H2O + 5-10-Methenyltetrahydrofolate  (cytosol)
   Genes: peo:AS203_09505

5. Methylenetetrahydrofolate Dehydrogenase (Nadp+), EC 1.5.1.5
   NADPH + 5-10-Methenyltetrahydrofolate <=> NADP + 5-10-Methylenetetrahydrofolate  (cytosol)
   Genes: peo:AS203_09505

6. 5-Formyltetrahydrofolate:L-glutamate N-formiminotransferase, EC 2.1.2.5
   L-Glutamate + 5-Formyltetrahydrofolate => N-Formyl-L-glutamate + H+ + Tetrahydrofolate  (cytosol)
   Genes: peo:AS203_00570

7. 10-Formyltetrahydrofolate:L-methionyl-tRNA N-formyltransferase, EC 2.1.2.9
   10-Formyltetrahydrofolate + L-Methionyl-tRNA <=> N-Formylmethionyl-tRNA + H+ + Tetrahydrofolate  (cytosol)
   Genes: peo:AS203_06380 or thef:E1B22_08265

8. 5,6,7,8-Tetrahydrofolate:Nadp+ Oxidoreductase, EC 1.5.1.3
   Folate + 2 NADPH + 2 H+ <=> 2 NADP + Tetrahydrofolate  (cytosol)
   Genes: peo:AS203_04925

9. 5,6,7,8-tetrahydrofolate:NADP+ oxidoreductase, EC 1.5.1.3
   NADP + Tetrahydrofolate <=> NADPH + H+ + Dihydrofolate  (cytosol)
   Genes: peo:AS203_04925

10. Dihydrofolate:NAD+ oxidoreductase, EC 1.5.1.3
   NAD + Dihydrofolate <=> NADH + H+ + Folate  (cytosol)
   Genes: peo:AS203_04925

11. 5,6,7,8-Tetrahydrofolate:NAD+ oxidoreductase, EC 1.5.1.3
   2 NAD + Tetrahydrofolate <=> 2 NADH + 2 H+ + Folate  (cytosol)
   Genes: peo:AS203_04925

12. Dihydrofolate:NADP+ oxidoreductase, EC 1.5.1.3
   NADP + Dihydrofolate <=> NADPH + H+ + Folate  (cytosol)
   Genes: peo:AS203_04925

13. 5,6,7,8-Tetrahydrofolate:NAD+ oxidoreductase, EC 1.5.1.3
   NADH + H+ + Dihydrofolate <=> NAD + Tetrahydrofolate  (cytosol)
   Genes: peo:AS203_04925

14. Formate--Tetrahydrofolate Ligase, EC 6.3.4.3
   ATP + Formate + Tetrahydrofolate <=> ADP + Phosphate + 10-Formyltetrahydrofolate  (cytosol)
   Genes: peo:AS203_11780

15. RXN-6321, EC 2.1.2.10
   H+ + 5-Formyltetrahydrofolate => H2O + 5-10-Methenyltetrahydrofolate  (cytosol)
   Genes: peo:AS203_07175

Genes: peo:AS203_06380, thef:E1B22_08265, peo:AS203_04925, peo:AS203_11780, peo:AS203_05750, peo:AS203_00570, peo:AS203_03225, peo:AS203_09505, peo:AS203_07175

Subsystem: One carbon pool by folate